AGORA2 Lactobacillus salivarius CECT 5713: genome-scale metabolic model of Lactobacillus salivarius CECT 5713 (version 2.01)
AGORA2 reconstructs the metabolism of human-associated microbes: drafts from KBase/ModelSEED refined with the DEMETER pipeline (Heinken et al. 2023, PMID 36658342).

The model has 1255 reactions, 1269 metabolites and 749 genes. Metabolites by compartment: cytoplasm 1129, extracellular 140.
Reactions are grouped by the subsystem they have in other AGORA2 strains.

Subsystems (reactions, genes):
- Exchange/demand reaction: 152, 119
- Transport, extracellular: 132, 75
- Glycerophospholipid metabolism: 125, 52
- Fatty acid synthesis: 101, 9
- Cell wall biosynthesis: 50, 32
- Nucleotide interconversion: 47, 38
- Glycolysis/gluconeogenesis: 28, 55
- Xenobiotics metabolism: 26, 19
- Pyrimidine synthesis: 23, 26
- Pentose phosphate pathway: 22, 41
- Fructose and mannose metabolism: 21, 35
- Methionine and cysteine metabolism: 20, 25
- Ubiquinone and other terpenoid-quinone biosynthesis: 19, 1
- Arginine and proline metabolism: 18, 21
- Folate metabolism: 18, 18
- Pyruvate metabolism: 18, 35
- Peptide metabolism: 18, 2
- Pentose and glucuronate interconversions: 16, 24
- Aminosugar metabolism: 16, 25
- Flavonoid, isoflavonoid, and polyphenol metabolism: 16, 17
- Vitamin B12 metabolism: 14, 3
- Glycine, serine, alanine, and threonine metabolism: 13, 22
- NAD metabolism: 12, 11
- CoA synthesis: 11, 10
- Valine, leucine, and isoleucine metabolism: 11, 6
- Purine synthesis: 11, 15
- Miscellaneous: 11, 18
- Respiration: 11, 20
- Propanoate metabolism: 10, 19
- Plant polysaccharide degradation: 10, 8
- Lysine metabolism: 10, 12
- Phenylalanine metabolism: 10, 5
- Starch and sucrose metabolism: 10, 12
- Citric acid cycle: 9, 7
- Vitamin B6 metabolism: 8, 8
- Alanine and aspartate metabolism: 8, 20
- Terpenoid backbone biosynthesis: 8, 6
- Galactose metabolism: 8, 13
- Urea cycle: 7, 12
- Heme synthesis: 7, 0
- Glyoxylate and dicarboxylate metabolism: 7, 10
- Bile acid metabolism: 7, 6
- Pyrimidine catabolism: 6, 5
- Purine catabolism: 6, 12
- Glutamate metabolism: 6, 10
- Squalene and cholesterol synthesis: 6, 12
- Thiamine metabolism: 6, 11
- Beta-alanine metabolism: 5, 8
- Fatty acid oxidation: 5, 8
- Sulfur metabolism: 5, 11
- Vitamin B2 metabolism: 5, 10
- Tyrosine metabolism: 4, 14
- Toluene degradation: 4, 3
- Butanoate metabolism: 4, 5
- Nucleotide salvage pathway: 4, 6
- Glutathione metabolism: 4, 5
- Cholesterol metabolism: 4, 3
- Histidine metabolism: 4, 4
- O-glycan degradation: 4, 1
- Vitamin A metabolism: 4, 7
- Tryptophan metabolism: 3, 2
- N-glycan degradation: 3, 3
- Biotin metabolism: 3, 6
- Drug metabolism: 3, 1
- Nucleotide sugar metabolism: 3, 6
- Lipopolysaccharide biosynthesis: 3, 4
- Fatty acid biosynthesis: 3, 1
- Inositol phosphate metabolism: 3, 1
- Others: 3, 5
- Benzoate degradation: 2, 3
- Aminobenzoate degradation: 2, 5
- Sphingolipid metabolism: 2, 2
- Atrazine degradation: 2, 4
- C5-branched dibasic acid metabolism: 2, 3
- Reactions with no subsystem: 2, 1
- Methane metabolism: 2, 1
- Ascorbate and aldarate metabolism: 2, 3
- tRNA Charging: 2, 1
- Geraniol degradation: 2, 3
- Bile acid synthesis: 2, 5
- Histone phosphorylation: 2, 6
- Limonene and pinene degradation: 2, 2
- Unassigned: 2, 6
- Selenoamino acid metabolism: 2, 2
- Xylene degradation: 1, 1
- Steroid metabolism: 1, 1
- Heparan sulfate degradation: 1, 1
- Glycosphingolipid metabolism: 1, 2
- Biosynthesis of siderophore group nonribosomal peptides: 1, 1
- Primary amine metabolism: 1, 1
- Nitrogen metabolism: 1, 1
- Cyanoamino acid metabolism: 1, 2
- Oxidative phosphorylation: 1, 2
- Lipoate metabolism: 1, 1
- Taurine and hypotaurine metabolism: 1, 2
- ROS detoxification: 1, 2
- CoA catabolism: 1, 1